Pathway: Acarbose and validamycin biosynthesis - Pseudomonas sp. SXM-1
KEGG pathway pssx00525
Organism: Pseudomonas sp. SXM-1 (Prokaryotes > Bacteria > other Gammaproteobacteria > Pseudomonas)
Projected from a reference pathway through KEGG orthologs, so not all of it need apply to this organism.
Only part of this genome's gene assignments is listed here.
Class: Metabolism > Biosynthesis of other secondary metabolites

## Reactions
- dTDP-glucose => dTDP-4-oxo-6-deoxy-D-glucose. dTDP-glucose <=> dTDP-4-oxo-6-deoxy-D-glucose + H2O (R06513, EC 4.2.1.46). Catalysed by dTDP-glucose 4,6-dehydratase: rfbB (DCC84_01415).
